One subsystem of Path2Models BMID000000141045, a genome-scale metabolic model of Mesoplasma florum (strain ATCC 33453 / NBRC 100688 / NCTC 11704 / L1): 2 reactions and 4 genes.
The model assigns no subsystems; reactions are grouped by the KEGG pathway of their KEGG reaction, so a group may be only a fragment of its pathway. Arrows are two-way because the pipeline did not curate directions.

reaction | equation | compartment | EC | gene rule | PMID
acetyl-CoA:phosphate acetyltransferase | CoA + acetyl phosphate(2-) ⇌ acetyl-CoA(4-) + phosphate | intracellular | 2.3.1.8 | pta or MetaCyc_GHIB_64_MONOMER | -
ATP:acetate phosphotransferase | acetyl phosphate(2-) + ADP ⇌ acetate + ATP | intracellular | 2.7.2.1, 2.7.2.15 | MFL_RS00220 or MetaCyc_GHIB_65_MONOMER | -

Subsystem: Taurine and hypotaurine metabolism